# Cardiolipin Biosynthesis CL(a-15:0/a-17:0/18:0/i-24:0) (SMP0595016)

Organism: Rattus norvegicus
Category: Metabolite Pathway / Metabolic
Propagated by homology from SMP0366620

## Description
Cardiolipin (CL) is an important component of the inner mitochondrial membrane where it constitutes about 20% of the total lipid composition. It is essential for the optimal function of numerous enzymes that are involved in mitochondrial energy metabolism (Wikipedia). Cardiolipin biosynthesis occurs mainly in the mitochondria, but there also exists an alternative synthesis route for CDP-diacylglycerol that takes place in the endoplasmic reticulum. This second route may supplement this pathway. All membrane-localized enzymes are coloured dark green in the image. First, dihydroxyacetone phosphate (or glycerone phosphate) from glycolysis is used by the cytosolic enzyme glycerol-3-phosphate dehydrogenase [NAD(+)] to synthesize sn-glycerol 3-phosphate. Second, the mitochondrial outer membrane enzyme glycerol-3-phosphate acyltransferase esterifies an acyl-group to the sn-1 position of sn-glycerol 3-phosphate to form 1-acyl-sn-glycerol 3-phosphate (lysophosphatidic acid or LPA). Third, the enzyme 1-acyl-sn-glycerol-3-phosphate acyltransferase converts LPA into phosphatidic acid (PA or 1,2-diacyl-sn-glycerol 3-phosphate) by esterifying an acyl-group to the sn-2 position of the glycerol backbone. PA is then transferred to the inner mitochondrial membrane to continue cardiolipin synthesis. Fourth, magnesium-dependent phosphatidate cytidylyltransferase catalyzes the conversion of PA into CDP-diacylglycerol. Fifth, CDP-diacylglycerol--glycerol-3-phosphate 3-phosphatidyltransferase synthesizes phosphatidylglycerophosphate (PGP). Sixth, phosphatidylglycerophosphatase and protein-tyrosine phosphatase dephosphorylates PGP to form phosphatidylglycerol (PG). Last, cardiolipin synthase catalyzes the synthesis of cardiolipin by transferring a phosphatidyl group from a second CDP-diacylglycerol to PG. It requires a divalent metal cation cofactor.

## References
PMID 15057822, PMID 22673903, PMID 15489334, PMID 15632090